AGORA2 Acinetobacter calcoaceticus DSM 30006 CIP 81 8, a genome-scale metabolic model of Acinetobacter calcoaceticus DSM 30006 CIP 81 8: subsystems with one or two reactions

Polycyclic aromatic hydrocarbon degradation
- 1-Hydroxy-2-naphthoate + 2 H+ + NADH + O2 => 1,2-Naphthalenediol + CO2 + H2O + NAD+ in the cytosol. Salicylate hydroxylase (EC 1.14.13.1), encoded by F936_RS01810 or F936_RS07290.
- H+ + NADH + O2 + Salicylic acid, o-Hydroxybenzoic acid => Catechol + CO2 + H2O + NAD+ in the cytosol. salicylate,NADH:oxygen oxidoreductase (1-hydroxylating, decarboxylating) (EC 1.14.13.1), encoded by F936_RS07290 or F936_RS01810.

Carbon fixation pathways in prokaryotes
- 3-hydroxypropanoyl-CoA(4-) <=> H2O + acryloyl-CoA(4-) in the cytosol. 3-Hydroxypropionyl-CoA hydro-lyase, encoded by F936_RS02820 or F936_RS05605 or F936_RS16725 or F936_RS12330 or F936_RS14625 or F936_RS04140.

Aminobenzoate degradation
- 4-nitrophenyl phosphate(2-) + H2O => H+ + phosphate + 4-Hydroxynitrobenzene, p-Nitrophenol in the cytosol. 4-Nitrophenyl phosphate phosphohydrolase (EC 3.1.3.1, 3.1.3.2, 3.1.3.41), encoded by F936_RS03330 or F936_RS13820.

Pentose and glucuronate interconversions
- D-ribulose 5-phosphate(2-) <=> D-Arabinose 5-phosphate in the cytosol. arabinose-5-phosphate isomerase (EC 5.3.1.13), encoded by F936_RS13170.

Nucleotide sugar metabolism
- dTTP + D-Glucose 1-phosphate + H+ => dTDP-glucose(2-) + Diphosphate in the cytosol. Glucose-1-Phosphate Thymidylyltransferase (EC 2.7.7.24), no gene assigned.
- dTDP-glucose(2-) => dTDP-4-dehydro-6-deoxy-alpha-D-glucose(2-) + H2O in the cytosol. DTDPglucose 4, 6-Dehydratase (EC 4.2.1.46), no gene assigned.

Galactose metabolism
- D-Glucose 1-phosphate + H+ + UTP <=> Diphosphate + UDPglucose in the cytosol. UTP-Glucose-1-Phosphate Uridylyltransferase (EC 2.7.7.9), encoded by F936_RS16955.
- UDPglucose <=> UDP-D-galactose(2-) in the cytosol. UDPglucose 4-Epimerase (EC 5.1.3.2), encoded by F936_RS16940 or F936_RS08355.

tRNA Charging
- L-Glutamyl-tRNA(Glu) + H+ + NADPH => L-Glutamate 1-semialdehyde + NADP+ + tRNA (Glu) in the cytosol. glutamyl-tRNA reductase (EC 1.2.1.70), encoded by F936_RS15195.
- ATP + L-glutamate + tRNA (Glu) => AMP + L-Glutamyl-tRNA(Glu) + Diphosphate in the cytosol. Glutamyl-tRNA synthetase (EC 6.1.1.17), encoded by F936_RS00980.

Miscellaneous
- CO2 + H2O <=> H+ + Bicarbonate in the cytosol. Carboxylic Acid Dissociation (EC 4.2.1.1), encoded by F936_RS14415 or F936_RS01070.

Biosynthesis of siderophore group nonribosomal peptides
- H2O + Isochorismate => 2,3-Dihydro-2,3-dihydroxybenzoate + Pyruvate in the cytosol. isochorismatase (EC 3.3.2.1), encoded by F936_RS01560 or F936_RS08375.

Transport, extracellular
- H+ + Indolepyruvate <=> CO2 + indol-3-ylacetaldehyde in the cytosol. Indole-3-pyruvate decarboxylase (EC 4.1.1.43, 4.1.1.74), encoded by F936_RS06080.

Oxidative phosphorylation
- H2O + Diphosphate => H+ + 2 phosphate in the cytosol. Inorganic Diphosphatase (EC 3.6.1.1), encoded by F936_RS04615.

Starch and sucrose metabolism
- D-Glucose 6-phosphate + UDPglucose => H+ + alpha,alpha-Trehalose 6-phosphate + UDP in the cytosol. alpha,alpha-trehalose-phosphate synthase (UDP-forming) (EC 2.4.1.15), encoded by F936_RS15370.
- H2O + alpha,alpha-Trehalose 6-phosphate => phosphate + Trehalose in the cytosol. trehalose-phosphatase (EC 3.1.3.12), encoded by F936_RS15365.